Cardiolipin Biosynthesis CL(14:0/16:1(9Z)/18:4(6Z,9Z,12Z,15Z)/18:4(6Z,9Z,12Z,15Z)) (SMP0274595)

Organism: Mus musculus
Category: Metabolite Pathway / Metabolic

Description:
Cardiolipin (CL) is an important component of the inner mitochondrial membrane where it constitutes about 20% of the total lipid composition. It is essential for the optimal function of numerous enzymes that are involved in mitochondrial energy metabolism (Wikipedia). Cardiolipin biosynthesis occurs mainly in the mitochondria, but there also exists an alternative synthesis route for CDP-diacylglycerol that takes place in the endoplasmic reticulum. This second route may supplement this pathway. All membrane-localized enzymes are coloured dark green in the image. First, dihydroxyacetone phosphate (or glycerone phosphate) from glycolysis is used by the cytosolic enzyme glycerol-3-phosphate dehydrogenase [NAD(+)] to synthesize sn-glycerol 3-phosphate. Second, the mitochondrial outer membrane enzyme glycerol-3-phosphate acyltransferase esterifies an acyl-group to the sn-1 position of sn-glycerol 3-phosphate to form 1-acyl-sn-glycerol 3-phosphate (lysophosphatidic acid or LPA). Third, the enzyme 1-acyl-sn-glycerol-3-phosphate acyltransferase converts LPA into phosphatidic acid (PA or 1,2-diacyl-sn-glycerol 3-phosphate) by esterifying an acyl-group to the sn-2 position of the glycerol backbone. PA is then transferred to the inner mitochondrial membrane to continue cardiolipin synthesis. Fourth, magnesium-dependent phosphatidate cytidylyltransferase catalyzes the conversion of PA into CDP-diacylglycerol. Fifth, CDP-diacylglycerol--glycerol-3-phosphate 3-phosphatidyltransferase synthesizes phosphatidylglycerophosphate (PGP). Sixth, phosphatidylglycerophosphatase and protein-tyrosine phosphatase dephosphorylates PGP to form phosphatidylglycerol (PG). Last, cardiolipin synthase catalyzes the synthesis of cardiolipin by transferring a phosphatidyl group from a second CDP-diacylglycerol to PG. It requires a divalent metal cation cofactor.

References:
PMID 3027100, PMID 3755721, PMID 3015943, PMID 1721057, PMID 16682971, PMID 16141072